A KEGG organism pathway
Organism: Anaerostipes rhamnosivorans (Prokaryotes > Bacteria > Clostridia > Anaerostipes) (part 2 of 5)
Genes are placed on KEGG's reference pathway by orthology. The organism may not use every step.

Reaction sequence 15
(5) Deamino-NAD+ <=> NAD+. ATP + Deamino-NAD+ + L-Glutamine + H2O <=> AMP + Diphosphate + NAD+ + L-Glutamate (R00257, EC 6.3.5.1). Catalysed by NAD+ synthase (glutamine-hydrolysing): AR1Y2_2796.

Reaction sequence 16
(1) L-Valine <=> 3-Methyl-2-oxobutanoic acid. Reaction R01214 (AR1Y2_2726), as in step 5 of reaction sequence 2.
(2) 3-Methyl-2-oxobutanoic acid <=> 2-Dehydropantoate. 5,10-Methylenetetrahydrofolate + 3-Methyl-2-oxobutanoic acid + H2O <=> Tetrahydrofolate + 2-Dehydropantoate (R01226, EC 2.1.2.11). Catalysed by 3-methyl-2-oxobutanoate hydroxymethyltransferase: AR1Y2_3290.
(3) 2-Dehydropantoate <=> (R)-Pantoate. (R)-Pantoate + NADP+ <=> 2-Dehydropantoate + NADPH + H+ (R02472, EC 1.1.1.169). Catalysed by 2-dehydropantoate 2-reductase: AR1Y2_0356, AR1Y2_1562.
(4) New starting compound: L-Aspartate <=> beta-Alanine. L-Aspartate <=> beta-Alanine + CO2 (R00489, EC 4.1.1.11, 4.1.1.15). Catalysed by aspartate 1-decarboxylase: AR1Y2_3288; glutamate decarboxylase: AR1Y2_2938.
(5) (R)-Pantoate + beta-Alanine <=> Pantothenate. ATP + (R)-Pantoate + beta-Alanine <=> AMP + Diphosphate + Pantothenate (R02473, EC 6.3.2.1). Catalysed by pantoate--beta-alanine ligase: AR1Y2_3289.

Reaction sequence 17
(1) D-Fructose 6-phosphate + D-Glyceraldehyde 3-phosphate <=> D-Erythrose 4-phosphate + D-Xylulose 5-phosphate (R01067, EC 2.2.1.1). Catalysed by transketolase: AR1Y2_0638, AR1Y2_0639, AR1Y2_0751, AR1Y2_0752, AR1Y2_2071, AR1Y2_2072.
(2) D-Erythrose 4-phosphate + D-Fructose 6-phosphate <=> Sedoheptulose 7-phosphate + D-Glyceraldehyde 3-phosphate. Sedoheptulose 7-phosphate + D-Glyceraldehyde 3-phosphate <=> D-Erythrose 4-phosphate + D-Fructose 6-phosphate (R08575, EC 2.2.1.2). Catalysed by transaldolase: AR1Y2_0750, AR1Y2_1084.
(3) Sedoheptulose 7-phosphate + D-Glyceraldehyde 3-phosphate <=> D-Ribose 5-phosphate + D-Xylulose 5-phosphate (R01641, EC 2.2.1.1). Catalysed by transketolase: AR1Y2_0638, AR1Y2_0639, AR1Y2_0751, AR1Y2_0752, AR1Y2_2071, AR1Y2_2072.
(4) D-Xylulose 5-phosphate <=> D-Ribulose 5-phosphate. D-Ribulose 5-phosphate <=> D-Xylulose 5-phosphate (R01529, EC 5.1.3.1). Catalysed by ribulose-phosphate 3-epimerase: AR1Y2_0025, AR1Y2_1308, AR1Y2_2997, AR1Y2_3030.
(5) D-Ribulose 5-phosphate <=> D-Ribose 5-phosphate. D-Ribose 5-phosphate <=> D-Ribulose 5-phosphate (R01056, EC 5.3.1.6). Catalysed by ribose 5-phosphate isomerase A: AR1Y2_1236; ribose 5-phosphate isomerase B: AR1Y2_0323, AR1Y2_2532, AR1Y2_3103.

Reaction sequence 18
(1) Pantothenate <=> D-4'-Phosphopantothenate. ATP + Pantothenate <=> ADP + D-4'-Phosphopantothenate (R03018, EC 2.7.1.33). Catalysed by type III pantothenate kinase: AR1Y2_2914.
(2) D-4'-Phosphopantothenate <=> (R)-4'-Phosphopantothenoyl-L-cysteine. CTP + D-4'-Phosphopantothenate + L-Cysteine <=> CMP + Diphosphate + (R)-4'-Phosphopantothenoyl-L-cysteine (R04231, EC 6.3.2.5). Catalysed by phosphopantothenoylcysteine decarboxylase / phosphopantothenate---cysteine ligase: AR1Y2_3287.
(3) (R)-4'-Phosphopantothenoyl-L-cysteine <=> Pantetheine 4'-phosphate. (R)-4'-Phosphopantothenoyl-L-cysteine <=> Pantetheine 4'-phosphate + CO2 (R03269, EC 4.1.1.36). Catalysed by phosphopantothenoylcysteine decarboxylase / phosphopantothenate---cysteine ligase: AR1Y2_3287.
(4) Pantetheine 4'-phosphate <=> Dephospho-CoA. ATP + Pantetheine 4'-phosphate <=> Diphosphate + Dephospho-CoA (R03035, EC 2.7.7.3). Catalysed by pantetheine-phosphate adenylyltransferase: AR1Y2_2333.
(5) Dephospho-CoA <=> CoA. ATP + Dephospho-CoA <=> ADP + CoA (R00130, EC 2.7.1.24). Catalysed by dephospho-CoA kinase: AR1Y2_1437.

Reaction sequence 19
(1) Tetrahydrofolate <=> 5,10-Methylenetetrahydrofolate. 5,10-Methylenetetrahydrofolate + Glycine + H2O <=> Tetrahydrofolate + L-Serine (R00945, EC 2.1.2.1). Catalysed by glycine hydroxymethyltransferase: AR1Y2_1964.
(2) 5,10-Methylenetetrahydrofolate <=> 5,10-Methenyltetrahydrofolate. 5,10-Methylenetetrahydrofolate + NADP+ <=> 5,10-Methenyltetrahydrofolate + NADPH (R01220, EC 1.5.1.5). Catalysed by methylenetetrahydrofolate dehydrogenase (NADP+) / methenyltetrahydrofolate cyclohydrolase: AR1Y2_1278.
(3) 5,10-Methenyltetrahydrofolate <=> 10-Formyltetrahydrofolate. 5,10-Methenyltetrahydrofolate + H2O <=> 10-Formyltetrahydrofolate + H+ (R01655, EC 3.5.4.9). Catalysed by methylenetetrahydrofolate dehydrogenase (NADP+) / methenyltetrahydrofolate cyclohydrolase: AR1Y2_1278.
(4) 10-Formyltetrahydrofolate <=> Tetrahydrofolate. Tetrahydrofolate + Formate + ATP <=> ADP + Orthophosphate + 10-Formyltetrahydrofolate (R00943, EC 6.3.4.3). Catalysed by formate--tetrahydrofolate ligase: AR1Y2_1277.

Reaction sequence 20
(1) D-Ribulose 5-phosphate + Formaldehyde <=> D-arabino-Hex-3-ulose 6-phosphate (R05338, EC 4.1.2.43). Catalysed by 3-hexulose-6-phosphate synthase: AR1Y2_1706, AR1Y2_3086, AR1Y2_3232.
(2) D-arabino-Hex-3-ulose 6-phosphate <=> D-Fructose 6-phosphate (R05339, EC 5.3.1.27). Catalysed by 6-phospho-3-hexuloisomerase: AR1Y2_0027, AR1Y2_0499, AR1Y2_1707, AR1Y2_3085, AR1Y2_3234.
(3) D-Fructose 6-phosphate <=> D-Fructose 1,6-bisphosphate. Reaction R00756 (AR1Y2_2927, AR1Y2_1246), as in step 3 of reaction sequence 4.
(4) D-Fructose 1,6-bisphosphate <=> D-Glyceraldehyde 3-phosphate. Reaction R01068 (AR1Y2_0119, AR1Y2_0224, AR1Y2_0370, AR1Y2_0487, AR1Y2_0560, AR1Y2_0592, AR1Y2_0757, AR1Y2_0758, AR1Y2_0961, AR1Y2_1054, AR1Y2_1307, AR1Y2_1749, AR1Y2_2502, AR1Y2_2855, AR1Y2_3016, AR1Y2_3035, AR1Y2_3109), as in step 4 of reaction sequence 4.

Reaction sequence 21
(1) D-Galactose <=> alpha-D-Galactose (R10619, EC 5.1.3.3). Catalysed by aldose 1-epimerase: AR1Y2_0794.
(2) alpha-D-Galactose <=> alpha-D-Galactose 1-phosphate. ATP + alpha-D-Galactose <=> ADP + alpha-D-Galactose 1-phosphate (R01092, EC 2.7.1.6). Catalysed by galactokinase: AR1Y2_0793.
(3) alpha-D-Galactose 1-phosphate + UDP-glucose <=> UDP-alpha-D-galactose + D-Glucose 1-phosphate. UDP-glucose + alpha-D-Galactose 1-phosphate <=> D-Glucose 1-phosphate + UDP-alpha-D-galactose (R00955, EC 2.7.7.12). Catalysed by UDPglucose--hexose-1-phosphate uridylyltransferase: AR1Y2_0795.
(4) UDP-alpha-D-galactose <=> UDP-glucose. UDP-glucose <=> UDP-alpha-D-galactose (R00291, EC 5.1.3.2). Catalysed by UDP-glucose 4-epimerase: AR1Y2_0796.

Reaction sequence 22
(1) 3-Methyl-2-oxobutanoic acid + Acetyl-CoA <=> alpha-Isopropylmalate. alpha-Isopropylmalate + CoA <=> Acetyl-CoA + 3-Methyl-2-oxobutanoic acid + H2O (R01213, EC 2.3.3.13). Catalysed by 2-isopropylmalate synthase: AR1Y2_1211.
(2) alpha-Isopropylmalate => (2R,3S)-3-Isopropylmalate. alpha-Isopropylmalate <=> 2-Isopropylmaleate + H2O (R03968, EC 4.2.1.33). Catalysed by 3-isopropylmalate/(R)-2-methylmalate dehydratase large subunit: AR1Y2_1158, AR1Y2_1160; 3-isopropylmalate/(R)-2-methylmalate dehydratase small subunit: AR1Y2_1157, AR1Y2_1159. Then: (2R,3S)-3-Isopropylmalate <=> 2-Isopropylmaleate + H2O (R04001, EC 4.2.1.33). Catalysed by 3-isopropylmalate/(R)-2-methylmalate dehydratase large subunit: AR1Y2_1158, AR1Y2_1160; 3-isopropylmalate/(R)-2-methylmalate dehydratase small subunit: AR1Y2_1157, AR1Y2_1159.
(3) (2R,3S)-3-Isopropylmalate <=> 4-Methyl-2-oxopentanoate. (2R,3S)-3-Isopropylmalate + NAD+ <=> (2S)-2-Isopropyl-3-oxosuccinate + NADH + H+ (R04426, EC 1.1.1.85). Catalysed by 3-isopropylmalate dehydrogenase: AR1Y2_2104. Then: 4-Methyl-2-oxopentanoate + CO2 <=> (2S)-2-Isopropyl-3-oxosuccinate (R01652). Non-enzymatic.

Reaction sequence 23 (genes listed for only part of it)
(1) Acetyl-CoA <=> Malonyl-CoA. ATP + Acetyl-CoA + HCO3- <=> ADP + Orthophosphate + Malonyl-CoA (R00742, EC 6.4.1.2). Catalysed by acetyl-CoA carboxylase, biotin carboxylase subunit: AR1Y2_3240; acetyl-CoA carboxylase carboxyl transferase subunit alpha: AR1Y2_3238; acetyl-CoA carboxylase carboxyl transferase subunit beta: AR1Y2_3239; acetyl-CoA carboxylase biotin carboxyl carrier protein: AR1Y2_3242.
(2) Malonyl-CoA <=> Malonyl-[acyl-carrier protein]. Malonyl-CoA + Acyl-carrier protein <=> CoA + Malonyl-[acyl-carrier protein] (R01626, EC 2.3.1.39). Catalysed by [acyl-carrier-protein] S-malonyltransferase: AR1Y2_3245.
(3) From the substrate of step 1: Acetyl-CoA <=> Acetyl-[acyl-carrier protein]. Reaction R01624. No gene is listed for this step.
(4) Acetyl-[acyl-carrier protein] + Malonyl-[acyl-carrier protein] <=> Acetoacetyl-[acp]. Reaction R04355 (AR1Y2_3243), as in step 1 of reaction sequence 1.
Alternative to steps 3-4: Acetyl-CoA + Malonyl-[acyl-carrier protein] <=> Acetoacetyl-[acp]. Acetyl-CoA + Malonyl-[acyl-carrier protein] <=> Acetoacetyl-[acp] + CoA + CO2 (R10707, EC 2.3.1.180). Catalysed by 3-oxoacyl-[acyl-carrier-protein] synthase III: AR1Y2_1383.

Reaction sequence 24 (genes listed for only part of it)
(1) Pyruvate + Thiamin diphosphate => 2-(alpha-Hydroxyethyl)thiamine diphosphate. Pyruvate + Thiamin diphosphate <=> 2-(alpha-Hydroxyethyl)thiamine diphosphate + CO2 (R00014, EC 2.2.1.6). Catalysed by acetolactate synthase I/II/III large subunit: AR1Y2_1432, AR1Y2_2102, AR1Y2_2243; acetolactate synthase I/III small subunit: AR1Y2_1737, AR1Y2_2242.
(2) 2-(alpha-Hydroxyethyl)thiamine diphosphate + Enzyme N6-(lipoyl)lysine => [Dihydrolipoyllysine-residue acetyltransferase] S-acetyldihydrolipoyllysine + Thiamin diphosphate. Reaction R03270. No gene is listed for this step.
(3) [Dihydrolipoyllysine-residue acetyltransferase] S-acetyldihydrolipoyllysine => Acetyl-CoA + Enzyme N6-(dihydrolipoyl)lysine. Reaction R02569. No gene is listed for this step.
Alternative to steps 1-3: Pyruvate <=> Acetyl-CoA. Pyruvate + CoA + NAD+ <=> Acetyl-CoA + CO2 + NADH + H+ (R00209, EC 1.2.1.104). Catalysed by dihydrolipoyl dehydrogenase: AR1Y2_1812. Alternatively: 2 Reduced ferredoxin + Acetyl-CoA + CO2 + 2 H+ <=> 2 Oxidized ferredoxin + Pyruvate + CoA (R01196, EC 1.2.7.1). Catalysed by pyruvate-ferredoxin/flavodoxin oxidoreductase: AR1Y2_3042, AR1Y2_3066. Alternatively: Pyruvate + CoA + Oxidized flavodoxin <=> Acetyl-CoA + CO2 + Reduced flavodoxin (R10866, EC 1.2.8.1). Catalysed by pyruvate-ferredoxin/flavodoxin oxidoreductase: AR1Y2_3042, AR1Y2_3066.
(4) Enzyme N6-(dihydrolipoyl)lysine <=> Enzyme N6-(lipoyl)lysine. Enzyme N6-(dihydrolipoyl)lysine + NAD+ <=> Enzyme N6-(lipoyl)lysine + NADH + H+ (R07618, EC 1.8.1.4). Catalysed by dihydrolipoyl dehydrogenase: AR1Y2_1812.

Reaction sequence 25
(1) D-Glucose 1-phosphate <=> dTDP-glucose. dTTP + D-Glucose 1-phosphate <=> Diphosphate + dTDP-glucose (R02328, EC 2.7.7.24). Catalysed by glucose-1-phosphate thymidylyltransferase: AR1Y2_3464.
(2) dTDP-glucose <=> dTDP-4-oxo-6-deoxy-D-glucose. dTDP-glucose <=> dTDP-4-oxo-6-deoxy-D-glucose + H2O (R06513, EC 4.2.1.46). Catalysed by dTDP-glucose 4,6-dehydratase: AR1Y2_3463.
(3) dTDP-4-oxo-6-deoxy-D-glucose <=> dTDP-4-dehydro-beta-L-rhamnose (R06514, EC 5.1.3.13). Catalysed by dTDP-4-dehydrorhamnose 3,5-epimerase: AR1Y2_3461.
(4) dTDP-4-dehydro-beta-L-rhamnose <=> dTDP-L-rhamnose. dTDP-L-rhamnose + NADP+ <=> dTDP-4-dehydro-beta-L-rhamnose + NADPH + H+ (R02777, EC 1.1.1.133). Catalysed by dTDP-4-dehydrorhamnose reductase: AR1Y2_3462.

Reaction sequence 26 (genes listed for only part of it)
(1) D-Glucose 1-phosphate <=> UDP-glucose. UTP + D-Glucose 1-phosphate <=> Diphosphate + UDP-glucose (R00289, EC 2.7.7.9). Catalysed by UTP--glucose-1-phosphate uridylyltransferase: AR1Y2_2869.
(2) UDP-glucose <=> Amylose. Reaction R00292. No gene is listed for this step.
(3) From the substrate of step 1: D-Glucose 1-phosphate <=> ADP-glucose. ATP + D-Glucose 1-phosphate <=> Diphosphate + ADP-glucose (R00948, EC 2.7.7.27). Catalysed by glucose-1-phosphate adenylyltransferase: AR1Y2_2317, AR1Y2_2318.
(4) ADP-glucose <=> Amylose. ADP-glucose + Amylose <=> ADP + Amylose (R02421, EC 2.4.1.21). Catalysed by starch synthase: AR1Y2_2316.
(5) Amylose <=> Starch (R02110, EC 2.4.1.18). Catalysed by 1,4-alpha-glucan branching enzyme: AR1Y2_2319.

Reaction sequence 27
(1) 5-(2-Hydroxyethyl)-4-methylthiazole <=> 4-Methyl-5-(2-phosphooxyethyl)thiazole. ATP + 5-(2-Hydroxyethyl)-4-methylthiazole <=> ADP + 4-Methyl-5-(2-phosphooxyethyl)thiazole (R04448, EC 2.7.1.50). Catalysed by hydroxyethylthiazole kinase: AR1Y2_2140.
(2) New starting compound: 4-Amino-5-hydroxymethyl-2-methylpyrimidine <=> 4-Amino-2-methyl-5-(phosphooxymethyl)pyrimidine. ATP + 4-Amino-5-hydroxymethyl-2-methylpyrimidine <=> ADP + 4-Amino-2-methyl-5-(phosphooxymethyl)pyrimidine (R03471, EC 2.7.1.49). Catalysed by hydroxymethylpyrimidine/phosphomethylpyrimidine kinase: AR1Y2_2138.
(3) 4-Amino-2-methyl-5-(phosphooxymethyl)pyrimidine <=> 4-Amino-5-hydroxymethyl-2-methylpyrimidine diphosphate. ATP + 4-Amino-2-methyl-5-(phosphooxymethyl)pyrimidine <=> ADP + 4-Amino-5-hydroxymethyl-2-methylpyrimidine diphosphate (R04509, EC 2.7.4.7). Catalysed by hydroxymethylpyrimidine/phosphomethylpyrimidine kinase: AR1Y2_2138.
(4) 4-Amino-5-hydroxymethyl-2-methylpyrimidine diphosphate + 4-Methyl-5-(2-phosphooxyethyl)thiazole <=> Thiamin monophosphate. 4-Amino-5-hydroxymethyl-2-methylpyrimidine diphosphate + 4-Methyl-5-(2-phosphooxyethyl)thiazole <=> Diphosphate + Thiamin monophosphate (R03223, EC 2.5.1.3). Catalysed by thiamine-phosphate pyrophosphorylase: AR1Y2_2139.

Reaction sequence 28
(1) L-Glutamate <=> L-Glutamyl 5-phosphate. ATP + L-Glutamate <=> ADP + L-Glutamyl 5-phosphate (R00239, EC 2.7.2.11). Catalysed by glutamate 5-kinase: AR1Y2_1622.
(2) L-Glutamyl 5-phosphate <=> L-Glutamate 5-semialdehyde. L-Glutamate 5-semialdehyde + Orthophosphate + NADP+ <=> L-Glutamyl 5-phosphate + NADPH + H+ (R03313, EC 1.2.1.41). Catalysed by glutamate-5-semialdehyde dehydrogenase: AR1Y2_1624.
(3) L-Glutamate 5-semialdehyde <=> (S)-1-Pyrroline-5-carboxylate. L-Glutamate 5-semialdehyde <=> (S)-1-Pyrroline-5-carboxylate + H2O (R03314). Non-enzymatic.
(4) (S)-1-Pyrroline-5-carboxylate <=> L-Proline. L-Proline + NADP+ <=> (S)-1-Pyrroline-5-carboxylate + NADPH + H+ (R01251, EC 1.5.1.2). Catalysed by pyrroline-5-carboxylate reductase: AR1Y2_2285.

Reaction sequence 29
(1) Phosphatidate <=> CDP-diacylglycerol. CTP + Phosphatidate <=> Diphosphate + CDP-diacylglycerol (R01799, EC 2.7.7.41). Catalysed by phosphatidate cytidylyltransferase: AR1Y2_1823.
(2) CDP-diacylglycerol <=> Phosphatidylserine. CDP-diacylglycerol + L-Serine <=> CMP + Phosphatidylserine (R01800, EC 2.7.8.8). Catalysed by CDP-diacylglycerol---serine O-phosphatidyltransferase: AR1Y2_2559.
(3) Phosphatidylserine <=> Phosphatidylethanolamine. Phosphatidylserine <=> Phosphatidylethanolamine + CO2 (R02055, EC 4.1.1.65). Catalysed by phosphatidylserine decarboxylase: AR1Y2_2558.

Reaction sequence 30
(1) Carbamoyl phosphate + L-Ornithine <=> L-Citrulline. Carbamoyl phosphate + L-Ornithine <=> Orthophosphate + L-Citrulline (R01398, EC 2.1.3.3). Catalysed by ornithine carbamoyltransferase: AR1Y2_2917.
(2) L-Citrulline + L-Aspartate <=> N-(L-Arginino)succinate. ATP + L-Citrulline + L-Aspartate <=> AMP + Diphosphate + N-(L-Arginino)succinate (R01954, EC 6.3.4.5). Catalysed by argininosuccinate synthase: AR1Y2_2089.
(3) N-(L-Arginino)succinate <=> L-Arginine + Fumarate. N-(L-Arginino)succinate <=> Fumarate + L-Arginine (R01086, EC 4.3.2.1). Catalysed by argininosuccinate lyase: AR1Y2_2094.

Reaction sequence 31
(1) L-Serine <=> O-Acetyl-L-serine. L-Serine + Acetyl-CoA <=> O-Acetyl-L-serine + CoA (R00586, EC 2.3.1.30). Catalysed by serine O-acetyltransferase: AR1Y2_2385.
(2) O-Acetyl-L-serine + Hydrogen sulfide <=> L-Cysteine. O-Acetyl-L-serine + Hydrogen sulfide <=> L-Cysteine + Acetate (R00897, EC 2.5.1.47). Catalysed by cysteine synthase: AR1Y2_1435.

Reaction sequence 32
(1) Acetyl-CoA <=> Acetyl phosphate. Acetyl-CoA + Orthophosphate <=> CoA + Acetyl phosphate (R00230, EC 2.3.1.8). Catalysed by phosphate acetyltransferase: AR1Y2_2328.
(2) Acetyl phosphate <=> Acetate. ATP + Acetate <=> ADP + Acetyl phosphate (R00315, EC 2.7.2.1). Catalysed by acetate kinase: AR1Y2_2327.

Reaction sequence 33 (genes listed for only part of it)
(1) GTP <=> Formamidopyrimidine nucleoside triphosphate. Reaction R00428 (AR1Y2_1412), as in step 1 of reaction sequence 8.
(2) Formamidopyrimidine nucleoside triphosphate <=> 2,5-Diaminopyrimidine nucleoside triphosphate. Reaction R05046 (AR1Y2_1412), as in step 2 of reaction sequence 8.
(3) 2,5-Diaminopyrimidine nucleoside triphosphate <=> 2,5-Diamino-6-(5'-triphosphoryl-3',4'-trihydroxy-2'-oxopentyl)-amino-4-oxopyrimidine. Reaction R05048 (AR1Y2_1412), as in step 3 of reaction sequence 8.
(4) 2,5-Diamino-6-(5'-triphosphoryl-3',4'-trihydroxy-2'-oxopentyl)-amino-4-oxopyrimidine <=> 7,8-Dihydroneopterin 3'-triphosphate. Reaction R04639 (AR1Y2_1412), as in step 4 of reaction sequence 8.
(5) 7,8-Dihydroneopterin 3'-triphosphate <=> Dihydroneopterin phosphate. Reaction R04638. No gene is listed for this step.
(6) Dihydroneopterin phosphate <=> 7,8-Dihydroneopterin. Reaction R04621. No gene is listed for this step.
(7) 7,8-Dihydroneopterin <=> 6-(Hydroxymethyl)-7,8-dihydropterin. 7,8-Dihydroneopterin <=> Glycolaldehyde + 6-(Hydroxymethyl)-7,8-dihydropterin (R03504, EC 4.1.2.25). Catalysed by dihydroneopterin aldolase / 2-amino-4-hydroxy-6-hydroxymethyldihydropteridine diphosphokinase: AR1Y2_0772.
(8) 6-(Hydroxymethyl)-7,8-dihydropterin <=> 6-Hydroxymethyl-7,8-dihydropterin diphosphate. ATP + 6-(Hydroxymethyl)-7,8-dihydropterin <=> AMP + 6-Hydroxymethyl-7,8-dihydropterin diphosphate (R03503, EC 2.7.6.3). Catalysed by dihydroneopterin aldolase / 2-amino-4-hydroxy-6-hydroxymethyldihydropteridine diphosphokinase: AR1Y2_0772.
(9) From the product of step 7: 6-(Hydroxymethyl)-7,8-dihydropterin <=> Dihydropteroate. 6-(Hydroxymethyl)-7,8-dihydropterin + 4-Aminobenzoate <=> Dihydropteroate + H2O (R03066, EC 2.5.1.15). Catalysed by dihydropteroate synthase: AR1Y2_0771.
(10) From the product of step 8: 6-Hydroxymethyl-7,8-dihydropterin diphosphate <=> Dihydropteroate. 6-Hydroxymethyl-7,8-dihydropterin diphosphate + 4-Aminobenzoate <=> Diphosphate + Dihydropteroate (R03067, EC 2.5.1.15). Catalysed by dihydropteroate synthase: AR1Y2_0771.
(11) Dihydropteroate <=> Dihydrofolate. ATP + Dihydropteroate + L-Glutamate <=> ADP + Orthophosphate + Dihydrofolate (R02237, EC 6.3.2.12, 6.3.2.17). Catalysed by dihydrofolate synthase / folylpolyglutamate synthase: AR1Y2_0769, AR1Y2_2806.
(12) Dihydrofolate <=> Tetrahydrofolate. Tetrahydrofolate + NAD+ <=> Dihydrofolate + NADH + H+ (R00936, EC 1.5.1.3). Catalysed by dihydrofolate reductase: AR1Y2_2727. Alternatively: Tetrahydrofolate + NADP+ <=> Dihydrofolate + NADPH + H+ (R00939, EC 1.5.1.3). Catalysed by dihydrofolate reductase: AR1Y2_2727.

Reaction sequence 34 (genes listed for only part of it)
(1) Uroporphyrinogen III <=> Precorrin 2. 2 S-Adenosyl-L-methionine + Uroporphyrinogen III <=> 2 S-Adenosyl-L-homocysteine + Precorrin 2 (R03194, EC 2.1.1.107). Catalysed by uroporphyrinogen III methyltransferase / synthase: AR1Y2_1852.
(2) Precorrin 2 <=> Sirohydrochlorin. Precorrin 2 + NAD+ <=> Sirohydrochlorin + NADH + H+ (R03947, EC 1.3.1.76). Catalysed by precorrin-2 dehydrogenase: AR1Y2_1914.
(3) Sirohydrochlorin <=> Cobalt-sirohydrochlorin. Reaction R05807. No gene is listed for this step.
(4) Cobalt-sirohydrochlorin <=> Cobalt-factor III. Cobalt-sirohydrochlorin + S-Adenosyl-L-methionine <=> Cobalt-factor III + S-Adenosyl-L-homocysteine (R05808, EC 2.1.1.151). Catalysed by precorrin-2/cobalt-factor-2 C20-methyltransferase: AR1Y2_1909.
(5) Cobalt-factor III <=> Cobalt-precorrin 4. S-Adenosyl-L-methionine + Cobalt-factor III + Reduced acceptor <=> S-Adenosyl-L-homocysteine + Cobalt-precorrin 4 + Acceptor (R11580, EC 2.1.1.272). Catalysed by precorrin-3B C17-methyltransferase / cobalt-factor III methyltransferase: AR1Y2_1906.
(6) Cobalt-precorrin 4 <=> Cobalt-precorrin 5A. Cobalt-precorrin 4 + S-Adenosyl-L-methionine <=> Cobalt-precorrin 5A + S-Adenosyl-L-homocysteine (R05810, EC 2.1.1.271). Catalysed by precorrin-4/cobalt-precorrin-4 C11-methyltransferase: AR1Y2_1908.
(7) Cobalt-precorrin 5A <=> Cobalt-precorrin 5B. Cobalt-precorrin 5A + H2O <=> Cobalt-precorrin 5B + Acetaldehyde (R07772, EC 3.7.1.12). Catalysed by cobalt-precorrin 5A hydrolase: AR1Y2_1907.
(8) Cobalt-precorrin 5B <=> Cobalt-precorrin 6. Cobalt-precorrin 5B + S-Adenosyl-L-methionine <=> Cobalt-precorrin 6 + S-Adenosyl-L-homocysteine (R07773, EC 2.1.1.195). Catalysed by cobalt-precorrin-5B (C1)-methyltransferase: AR1Y2_1910.
(9) Cobalt-precorrin 6 <=> Cobalt-dihydro-precorrin 6. Reaction R05812. No gene is listed for this step.
(10) Cobalt-dihydro-precorrin 6 <=> Cobalt-precorrin 7. Cobalt-dihydro-precorrin 6 + S-Adenosyl-L-methionine <=> Cobalt-precorrin 7 + S-Adenosyl-L-homocysteine + CO2 (R07774, EC 2.1.1.196). Catalysed by precorrin-6B C5,15-methyltransferase / cobalt-precorrin-6B C5,C15-methyltransferase: AR1Y2_1905.
(11) Cobalt-precorrin 7 <=> Cobalt-precorrin 8. Cobalt-precorrin 7 + S-Adenosyl-L-methionine <=> Cobalt-precorrin 8 + S-Adenosyl-L-homocysteine (R07775, EC 2.1.1.289). Catalysed by precorrin-6B C5,15-methyltransferase / cobalt-precorrin-6B C5,C15-methyltransferase: AR1Y2_1905.
(12) Cobalt-precorrin 8 <=> Cobyrinate (R05814, EC 5.4.99.60). Catalysed by precorrin-8X/cobalt-precorrin-8 methylmutase: AR1Y2_1895.
(13) Cobyrinate <=> Cob(II)yrinate a,c diamide. Cobyrinate + 2 L-Glutamine + 2 ATP + 2 H2O <=> Cob(II)yrinate a,c diamide + 2 L-Glutamate + 2 ADP + 2 Orthophosphate (R05815, EC 6.3.5.11). Catalysed by cobyrinic acid a,c-diamide synthase: AR1Y2_1904.

Reaction sequence 35 (genes listed for only part of it)
(1) 5-Phospho-alpha-D-ribose 1-diphosphate + L-Glutamine <=> 5-Phosphoribosylamine. 5-Phosphoribosylamine + Diphosphate + L-Glutamate <=> L-Glutamine + 5-Phospho-alpha-D-ribose 1-diphosphate + H2O (R01072, EC 2.4.2.14). Catalysed by amidophosphoribosyltransferase: AR1Y2_0196, AR1Y2_0745.
(2) 5-Phosphoribosylamine <=> 5'-Phosphoribosylglycinamide. ATP + 5-Phosphoribosylamine + Glycine <=> ADP + Orthophosphate + 5'-Phosphoribosylglycinamide (R04144, EC 6.3.4.13). Catalysed by phosphoribosylamine---glycine ligase: AR1Y2_2578.
(3) 5'-Phosphoribosylglycinamide <=> 5'-Phosphoribosyl-N-formylglycinamide. 10-Formyltetrahydrofolate + 5'-Phosphoribosylglycinamide <=> Tetrahydrofolate + 5'-Phosphoribosyl-N-formylglycinamide (R04325, EC 2.1.2.2). Catalysed by phosphoribosylglycinamide formyltransferase 1: AR1Y2_2579.
(4) 5'-Phosphoribosyl-N-formylglycinamide <=> 2-(Formamido)-N1-(5'-phosphoribosyl)acetamidine. ATP + 5'-Phosphoribosyl-N-formylglycinamide + L-Glutamine + H2O <=> ADP + Orthophosphate + 2-(Formamido)-N1-(5'-phosphoribosyl)acetamidine + L-Glutamate (R04463, EC 6.3.5.3). Catalysed by phosphoribosylformylglycinamidine synthase: AR1Y2_1083.
(5) 2-(Formamido)-N1-(5'-phosphoribosyl)acetamidine <=> Aminoimidazole ribotide. ATP + 2-(Formamido)-N1-(5'-phosphoribosyl)acetamidine <=> ADP + Orthophosphate + Aminoimidazole ribotide (R04208, EC 6.3.3.1). Catalysed by phosphoribosylformylglycinamidine cyclo-ligase: AR1Y2_2580.
(6) Aminoimidazole ribotide <=> 5-Carboxyamino-1-(5-phospho-D-ribosyl)imidazole. Reaction R07404. No gene is listed for this step.
(7) 5-Carboxyamino-1-(5-phospho-D-ribosyl)imidazole <=> 1-(5-Phospho-D-ribosyl)-5-amino-4-imidazolecarboxylate (R07405, EC 5.4.99.18). Catalysed by 5-(carboxyamino)imidazole ribonucleotide mutase: AR1Y2_2582.
(8) 1-(5-Phospho-D-ribosyl)-5-amino-4-imidazolecarboxylate <=> 1-(5'-Phosphoribosyl)-5-amino-4-(N-succinocarboxamide)-imidazole. ATP + 1-(5-Phospho-D-ribosyl)-5-amino-4-imidazolecarboxylate + L-Aspartate <=> ADP + Orthophosphate + 1-(5'-Phosphoribosyl)-5-amino-4-(N-succinocarboxamide)-imidazole (R04591, EC 6.3.2.6). Catalysed by phosphoribosylaminoimidazole-succinocarboxamide synthase: AR1Y2_0744.
(9) 1-(5'-Phosphoribosyl)-5-amino-4-(N-succinocarboxamide)-imidazole <=> 1-(5'-Phosphoribosyl)-5-amino-4-imidazolecarboxamide. 1-(5'-Phosphoribosyl)-5-amino-4-(N-succinocarboxamide)-imidazole <=> Fumarate + 1-(5'-Phosphoribosyl)-5-amino-4-imidazolecarboxamide (R04559, EC 4.3.2.2). Catalysed by adenylosuccinate lyase: AR1Y2_0746.
(10) 1-(5'-Phosphoribosyl)-5-amino-4-imidazolecarboxamide <=> 1-(5'-Phosphoribosyl)-5-formamido-4-imidazolecarboxamide. 10-Formyltetrahydrofolate + 1-(5'-Phosphoribosyl)-5-amino-4-imidazolecarboxamide <=> Tetrahydrofolate + 1-(5'-Phosphoribosyl)-5-formamido-4-imidazolecarboxamide (R04560, EC 2.1.2.3). Catalysed by phosphoribosylaminoimidazolecarboxamide formyltransferase / IMP cyclohydrolase: AR1Y2_2618.
(11) 1-(5'-Phosphoribosyl)-5-formamido-4-imidazolecarboxamide <=> IMP. IMP + H2O <=> 1-(5'-Phosphoribosyl)-5-formamido-4-imidazolecarboxamide (R01127, EC 3.5.4.10). Catalysed by phosphoribosylaminoimidazolecarboxamide formyltransferase / IMP cyclohydrolase: AR1Y2_2618; IMP cyclohydrolase: AR1Y2_2619.

Reaction sequence 36 (genes listed for only part of it)
(1) GTP <=> 2,5-Diamino-6-(5-phospho-D-ribosylamino)pyrimidin-4(3H)-one. GTP + 4 H2O <=> Formate + 2,5-Diamino-6-(5-phospho-D-ribosylamino)pyrimidin-4(3H)-one + 2 Orthophosphate (R00425, EC 3.5.4.25). Catalysed by 3,4-dihydroxy 2-butanone 4-phosphate synthase / GTP cyclohydrolase II: AR1Y2_0785.
(2) 2,5-Diamino-6-(5-phospho-D-ribosylamino)pyrimidin-4(3H)-one <=> 5-Amino-6-(5'-phosphoribosylamino)uracil. 2,5-Diamino-6-(5-phospho-D-ribosylamino)pyrimidin-4(3H)-one + H2O <=> 5-Amino-6-(5'-phosphoribosylamino)uracil + Ammonia (R03459, EC 3.5.4.26). Catalysed by diaminohydroxyphosphoribosylaminopyrimidine deaminase / 5-amino-6-(5-phosphoribosylamino)uracil reductase: AR1Y2_0783.
(3) 5-Amino-6-(5'-phosphoribosylamino)uracil <=> 5-Amino-6-(5'-phospho-D-ribitylamino)uracil. 5-Amino-6-(5'-phospho-D-ribitylamino)uracil + NADP+ <=> 5-Amino-6-(5'-phosphoribosylamino)uracil + NADPH + H+ (R03458, EC 1.1.1.193). Catalysed by diaminohydroxyphosphoribosylaminopyrimidine deaminase / 5-amino-6-(5-phosphoribosylamino)uracil reductase: AR1Y2_0783.
(4) 5-Amino-6-(5'-phospho-D-ribitylamino)uracil <=> 5-Amino-6-(1-D-ribitylamino)uracil. Reaction R07280. No gene is listed for this step.
(5) New starting compound: D-Ribulose 5-phosphate <=> L-3,4-Dihydroxybutan-2-one 4-phosphate. D-Ribulose 5-phosphate <=> L-3,4-Dihydroxybutan-2-one 4-phosphate + Formate (R07281, EC 4.1.99.12). Catalysed by 3,4-dihydroxy 2-butanone 4-phosphate synthase / GTP cyclohydrolase II: AR1Y2_0785.
(6) 5-Amino-6-(1-D-ribitylamino)uracil + L-3,4-Dihydroxybutan-2-one 4-phosphate <=> 6,7-Dimethyl-8-(D-ribityl)lumazine. 5-Amino-6-(1-D-ribitylamino)uracil + L-3,4-Dihydroxybutan-2-one 4-phosphate <=> 6,7-Dimethyl-8-(D-ribityl)lumazine + 2 H2O + Orthophosphate (R04457, EC 2.5.1.78). Catalysed by 6,7-dimethyl-8-ribityllumazine synthase: AR1Y2_0786.
(7) 6,7-Dimethyl-8-(D-ribityl)lumazine <=> Riboflavin. 2 6,7-Dimethyl-8-(D-ribityl)lumazine <=> Riboflavin + 5-Amino-6-(1-D-ribitylamino)uracil (R00066, EC 2.5.1.9). Catalysed by riboflavin synthase: AR1Y2_0784.
(8) Riboflavin <=> FMN. ATP + Riboflavin <=> ADP + FMN (R00549, EC 2.7.1.26). Catalysed by riboflavin kinase / FMN adenylyltransferase: AR1Y2_1787.
(9) FMN <=> FAD. ATP + FMN <=> Diphosphate + FAD (R00161, EC 2.7.7.2). Catalysed by riboflavin kinase / FMN adenylyltransferase: AR1Y2_1787.

Reaction sequence 37 (genes listed for only part of it)
(1) Sulfur-carrier protein <=> Adenylyl-[sulfur-carrier protein]. Sulfur-carrier protein + ATP <=> Adenylyl-[sulfur-carrier protein] + Diphosphate (R07459, EC 2.7.7.73). Catalysed by sulfur carrier protein ThiS adenylyltransferase: AR1Y2_1224.
(2) Adenylyl-[sulfur-carrier protein] <=> Thiocarboxy-[sulfur-carrier protein]. [Enzyme]-S-sulfanylcysteine + Adenylyl-[sulfur-carrier protein] + Reduced acceptor <=> AMP + Thiocarboxy-[sulfur-carrier protein] + [Enzyme]-cysteine + Acceptor (R07461, EC 2.8.1.4). Catalysed by tRNA uracil 4-sulfurtransferase: AR1Y2_1513.
(3) New starting compound: L-Tyrosine <=> Iminoglycine. L-Tyrosine + S-Adenosyl-L-methionine + Reduced acceptor <=> Iminoglycine + 4-Cresol + 5'-Deoxyadenosine + L-Methionine + Acceptor (R10246, EC 4.1.99.19). Catalysed by 2-iminoacetate synthase: AR1Y2_1226, AR1Y2_2982.
(4) 1-Deoxy-D-xylulose 5-phosphate + Iminoglycine + Thiocarboxy-[sulfur-carrier protein] <=> 2-[(2R,5Z)-2-Carboxy-4-methylthiazol-5(2H)-ylidene]ethyl phosphate. 1-Deoxy-D-xylulose 5-phosphate + Iminoglycine + Thiocarboxy-[sulfur-carrier protein] <=> 2-[(2R,5Z)-2-Carboxy-4-methylthiazol-5(2H)-ylidene]ethyl phosphate + Sulfur-carrier protein + 2 H2O (R10247, EC 2.8.1.10). Catalysed by thiazole synthase: AR1Y2_1225.
(5) 2-[(2R,5Z)-2-Carboxy-4-methylthiazol-5(2H)-ylidene]ethyl phosphate <=> 2-(2-Carboxy-4-methylthiazol-5-yl)ethyl phosphate (R09977, EC 5.3.99.10). Catalysed by thiazole tautomerase (transcriptional regulator TenI): AR1Y2_1227.
(6) New starting compound: Aminoimidazole ribotide <=> 4-Amino-2-methyl-5-(phosphooxymethyl)pyrimidine. Aminoimidazole ribotide + S-Adenosyl-L-methionine <=> 4-Amino-2-methyl-5-(phosphooxymethyl)pyrimidine + 5'-Deoxyadenosine + L-Methionine + Formate + CO (R03472, EC 4.1.99.17). Catalysed by phosphomethylpyrimidine synthase: AR1Y2_2989.
(7) 4-Amino-2-methyl-5-(phosphooxymethyl)pyrimidine <=> 4-Amino-5-hydroxymethyl-2-methylpyrimidine diphosphate. Reaction R04509 (AR1Y2_2138), as in step 3 of reaction sequence 27.
(8) 4-Amino-5-hydroxymethyl-2-methylpyrimidine diphosphate + 2-(2-Carboxy-4-methylthiazol-5-yl)ethyl phosphate <=> Thiamin monophosphate. 4-Amino-5-hydroxymethyl-2-methylpyrimidine diphosphate + 2-(2-Carboxy-4-methylthiazol-5-yl)ethyl phosphate <=> Thiamin monophosphate + Diphosphate + CO2 (R10712, EC 2.5.1.3). Catalysed by thiamine-phosphate pyrophosphorylase: AR1Y2_2139.
(9) Thiamin monophosphate <=> Thiamin diphosphate. Reaction R00617. No gene is listed for this step.

Reaction sequence 38 (genes listed for only part of it)
(1) L-Aspartate <=> 4-Phospho-L-aspartate. Reaction R00480 (AR1Y2_3156), as in step 1 of reaction sequence 6.
(2) 4-Phospho-L-aspartate <=> L-Aspartate 4-semialdehyde. Reaction R02291 (AR1Y2_2099), as in step 2 of reaction sequence 6.
(3) L-Aspartate 4-semialdehyde <=> L-Homoserine. L-Homoserine + NAD+ <=> L-Aspartate 4-semialdehyde + NADH + H+ (R01773, EC 1.1.1.3). Catalysed by homoserine dehydrogenase: AR1Y2_0705, AR1Y2_3158. Alternatively: L-Homoserine + NADP+ <=> L-Aspartate 4-semialdehyde + NADPH + H+ (R01775, EC 1.1.1.3). Catalysed by homoserine dehydrogenase: AR1Y2_0705, AR1Y2_3158.
(4) L-Homoserine <=> O-Succinyl-L-homoserine. Succinyl-CoA + L-Homoserine <=> CoA + O-Succinyl-L-homoserine (R01777, EC 2.3.1.46). Catalysed by homoserine O-succinyltransferase/O-acetyltransferase: AR1Y2_0947.
(5) O-Succinyl-L-homoserine <=> L-Cystathionine. Reaction R03260. No gene is listed for this step.
(6) From the product of step 3: L-Homoserine <=> O-Phospho-L-homoserine. Reaction R01771. No gene is listed for this step.
(7) O-Phospho-L-homoserine <=> L-Cystathionine. Reaction R13363. No gene is listed for this step.
(8) L-Cystathionine <=> L-Homocysteine. L-Cystathionine + H2O <=> L-Homocysteine + Ammonia + Pyruvate (R01286, EC 4.4.1.13). Catalysed by cysteine-S-conjugate beta-lyase: AR1Y2_2174.
(9) L-Homocysteine <=> L-Methionine. 5-Methyltetrahydrofolate + L-Homocysteine <=> Tetrahydrofolate + L-Methionine (R00946, EC 2.1.1.13). Catalysed by 5-methyltetrahydrofolate--homocysteine methyltransferase: AR1Y2_0484.

Reaction sequence 39
(1) D-Glyceraldehyde 3-phosphate + Pyruvate <=> 1-Deoxy-D-xylulose 5-phosphate. Pyruvate + D-Glyceraldehyde 3-phosphate <=> 1-Deoxy-D-xylulose 5-phosphate + CO2 (R05636, EC 2.2.1.7). Catalysed by 1-deoxy-D-xylulose-5-phosphate synthase: AR1Y2_1587.
(2) 1-Deoxy-D-xylulose 5-phosphate <=> 2-C-Methyl-D-erythritol 4-phosphate. 2-C-Methyl-D-erythritol 4-phosphate + NADP+ <=> 1-Deoxy-D-xylulose 5-phosphate + NADPH + H+ (R05688, EC 1.1.1.267). Catalysed by 1-deoxy-D-xylulose-5-phosphate reductoisomerase: AR1Y2_1822.
(3) 2-C-Methyl-D-erythritol 4-phosphate <=> 4-(Cytidine 5'-diphospho)-2-C-methyl-D-erythritol. 2-C-Methyl-D-erythritol 4-phosphate + CTP <=> 4-(Cytidine 5'-diphospho)-2-C-methyl-D-erythritol + Diphosphate (R05633, EC 2.7.7.60). Catalysed by 2-C-methyl-D-erythritol 4-phosphate cytidylyltransferase: AR1Y2_3124.
(4) 4-(Cytidine 5'-diphospho)-2-C-methyl-D-erythritol <=> 2-Phospho-4-(cytidine 5'-diphospho)-2-C-methyl-D-erythritol. 4-(Cytidine 5'-diphospho)-2-C-methyl-D-erythritol + ATP <=> 2-Phospho-4-(cytidine 5'-diphospho)-2-C-methyl-D-erythritol + ADP (R05634, EC 2.7.1.148). Catalysed by 4-diphosphocytidyl-2-C-methyl-D-erythritol kinase: AR1Y2_3491.
(5) 2-Phospho-4-(cytidine 5'-diphospho)-2-C-methyl-D-erythritol <=> 2-C-Methyl-D-erythritol 2,4-cyclodiphosphate. 2-Phospho-4-(cytidine 5'-diphospho)-2-C-methyl-D-erythritol <=> 2-C-Methyl-D-erythritol 2,4-cyclodiphosphate + CMP (R05637, EC 4.6.1.12). Catalysed by 2-C-methyl-D-erythritol 2,4-cyclodiphosphate synthase: AR1Y2_0940.

This pathway is Metabolic pathways - Anaerostipes rhamnosivorans.
KEGG pathway arf01100
